filtered-Reactions.tbl (DriesClose/Validation-PaRMMoSaHN): nucleoside and nucleotide degradation (archaea)
Organism: an organism or community that the file does not name
13 reactions and 2 genes.

1. Adenosine:phosphate alpha-D-ribosyltransferase (rxn01138_c0), EC 2.4.2.1
   Phosphate + Adenosine ⇌ Adenine + Ribose 1-phosphate  (cytosol)
   Genes: BCPNCO_10610
   KEGG R01561; MetaNetX MNXR103343

2. Deoxyadenosine:orthophosphate ribosyltransferase (rxn01859_c0), EC 2.4.2.1
   Phosphate + Deoxyadenosine ⇌ Adenine + deoxyribose-1-phosphate  (cytosol)
   Genes: BCPNCO_10610
   KEGG R02557; MetaNetX MNXR103344

3. Deoxyguanosine:orthophosphate ribosyltransferase (rxn01446_c0), EC 2.4.2.2, 2.4.2.4
   Phosphate + Deoxyguanosine ⇌ Guanine + deoxyribose-1-phosphate  (cytosol)
   Genes: BCPNCO_08025 or BCPNCO_10610
   KEGG R01969; MetaNetX MNXR103346

4. guanosine:phosphate alpha-D-ribosyltransferase (rxn01548_c0), EC 2.4.2.1
   Phosphate + Guanosine ⇌ Ribose 1-phosphate + Guanine  (cytosol)
   Genes: BCPNCO_10610
   KEGG R02147; MetaNetX MNXR103345

5. inosine:phosphate alpha-D-ribosyltransferase (rxn01358_c0), EC 2.4.2.1
   Phosphate + Inosine ⇌ Ribose 1-phosphate + HYXN  (cytosol)
   Genes: BCPNCO_10610
   KEGG R01863; MetaNetX MNXR103347

6. Deoxyinosine:orthophosphate ribosyltransferase (rxn01985_c0), EC 2.4.2.2, 2.4.2.4
   Phosphate + Deoxyinosine ⇌ HYXN + deoxyribose-1-phosphate  (cytosol)
   Genes: BCPNCO_08025 or BCPNCO_10610
   KEGG R02748; MetaNetX MNXR103348

7. deoxyuridine:orthophosphate 2-deoxy-D-ribosyltransferase (rxn01799_c0), EC 2.4.2.2, 2.4.2.4
   Phosphate + Deoxyuridine ⇌ Uracil + deoxyribose-1-phosphate  (cytosol)
   Genes: BCPNCO_08025 or BCPNCO_10610
   KEGG R02484; MetaNetX MNXR97818

8. Uridine:phosphate alpha-D-ribosyltransferase (rxn01366_c0), EC 2.4.2.2, 2.4.2.3
   Phosphate + Uridine ⇌ Uracil + Ribose 1-phosphate  (cytosol)
   Genes: BCPNCO_08025
   KEGG R01876; MetaNetX MNXR103377

9. purine-nucleoside:phosphate ribosyltransferase (rxn01684_c0), EC 2.4.2.1
   Phosphate + Nebularine ⇌ Ribose 1-phosphate + Purine  (cytosol)
   Genes: BCPNCO_10610
   KEGG R08368; MetaNetX MNXR103350

10. 5-fluorouridine:phosphate alpha-D-ribosyltransferase (rxn11757_c0), EC 2.4.2.2, 2.4.2.3
   Ribose 1-phosphate + 5-FU ⇌ Phosphate + 5-Fluorouridine  (cytosol)
   Genes: BCPNCO_08025
   KEGG R08229; MetaNetX MNXR111790

11. N-Ribosylnicotinamide:orthophosphate ribosyltransferase (rxn01646_c0), EC 2.4.2.1
   Phosphate + N-Ribosylnicotinamide → H+ + Ribose 1-phosphate + Nicotinamide  (cytosol)
   Genes: BCPNCO_10610
   KEGG R02294; MetaNetX MNXR103048

12. Nicotinate D-ribonucleoside:orthophosphate ribosyltransferase (rxn01647_c0), EC 2.4.2.1
   Phosphate + Nicotinate D-ribonucleoside → H+ + Ribose 1-phosphate + Niacin  (cytosol)
   Genes: BCPNCO_10610
   KEGG R02295; MetaNetX MNXR102011

13. Xanthosine:orthophosphate ribosyltransferase (rxn01649_c0), EC 2.4.2.1
   Phosphate + Xanthosine → Ribose 1-phosphate + XAN  (cytosol)
   Genes: BCPNCO_10610
   KEGG R02297; MetaNetX MNXR103349